Lysine metabolism in Saccharomyces cerevisiae S288C
Subsystem of The Consensus Genome-Scale Metabolic Model of Yeast (hongzhonglu/digital_cell_course), a genome-scale metabolic model of Saccharomyces cerevisiae S288C. It holds 9 reactions and 13 genes.

reaction | equation | compartment | EC | gene rule | PMID
r_0018: 2-aminoadipate transaminase | 2-oxoadipic acid + L-glutamate <-> 2-oxoglutarate + L-2-aminoadipate | cytoplasm | 2.6.1.39, 2.6.1.57, 2.6.1.7 | YER152C or ARO8 or BNA3 | 10714900, 19342587
r_0678: L-aminoadipate-semialdehyde dehydrogenase (NADPH) | ATP + H+ + L-2-aminoadipate + NADPH -> AMP + diphosphate + L-allysine + NADP(+) | cytoplasm | 1.2.1.31, 1.2.1.95, 2.7.8.7 | LYS2 and LYS5 | 3928261
r_0989: saccharopine dehydrogenase (NADP, L-glutamate forming) | H+ + L-allysine + L-glutamate + NADPH -> H2O + L-saccharopine + NADP(+) | cytoplasm | 1.5.1.10 | LYS9 | 3123231
r_0988: saccharopine dehydrogenase (NAD, L-lysine forming) | H2O + L-saccharopine + NAD -> 2-oxoglutarate + H+ + L-lysine + NADH | cytoplasm | 1.5.1.7 | LYS1 | 3928261
r_0027: 2-methylcitrate dehydratase | homocitrate <-> but-1-ene-1,2,4-tricarboxylic acid + H2O | mitochondrion | 4.2.1.36 | LYS4 | 5908136
r_0542: homoacontinate hydratase | but-1-ene-1,2,4-tricarboxylic acid + H2O <-> homoisocitrate | mitochondrion | 4.2.1.36 | ACO2 or LYS4 | 2507177
r_0545: homoisocitrate dehydrogenase | homoisocitrate + NAD -> 2-oxoadipic acid + CO2 + NADH | mitochondrion | 1.1.1.87 | LYS12 | 10714900
r_4193: S-Adenosyl-L-methionine:histone-L-lysine N6-methyltransferase | S-adenosyl-L-methionine + L-lysine-[histone] <-> H+ + S-adenosyl-L-homocysteine + N6-methyl-L-lysine-[histone] | nucleus | 2.1.1.43 | SET1 or DOT1 or SET2 | -
r_4262: citrate hydroxymutase | citrate <-> isocitrate | mitochondrion | 4.2.1.- | ACO2 | -